One subsystem of Lactobacillus brevis subsp. gravesensis ATCC 27305 (Tjmoutinho/Lactobacillus), a genome-scale metabolic model of Levilactobacillus brevis subsp. gravesensis: 21 reactions and 10 genes.
The model file names no subsystems; reactions are grouped by the subsystem or pathway that their identifiers have in BiGG, VMH, KEGG or MetaCyc, so a group may be only a fragment of its pathway.

reaction | equation | compartment | EC | gene rule | PMID
5-aminolevulinate hydro-lyase (adding 5-aminolevulinate and cyclizing; porphobilinogen-forming) | 2 5-Aminolevulinate -> 2 H2O + H+ + Porphobilinogen | cytosol | 4.2.1.24 | 525310_._3_._peg_._1241 | -
porphobilinogen:(4-[2-carboxyethyl]-3-[carboxymethyl]pyrrol-2-yl)methyltransferase (hydrolysing) | H2O + 4 Porphobilinogen -> 4 NH3 + Hydroxymethylbilane | cytosol | 2.5.1.61, 4.3.1.8 | 525310_._3_._peg_._1240 | -
Hydroxymethylbilane hydro-lyase(cyclizing) | Hydroxymethylbilane <-> H2O + UroporphyrinogenIII | cytosol | 4.2.1.75 | 525310_._3_._peg_._1237 | -
precorrin-8X methylmutase | 2 H+ + Cobalt-precorrin 8 <-> Cobyrinate | cytosol | 5.4.1.2, 5.4.99.60 | 525310_._3_._peg_._1452 | -
cobyrinate:L-glutamine amido-ligase (ADP-forming) | 2 H2O + 2 ATP + 2 L-Glutamine + Cobyrinate <-> 2 ADP + 2 Phosphate + 2 L-Glutamate + 2 H+ + Cob(II)yrinate diamide | cytosol | 6.3.5.11 | 525310_._3_._peg_._2436 | -
L-Glutamate:tRNA(Glu) ligase (AMP-forming) | ATP + L-Glutamate + tRNA-Glu -> PPi + AMP + H+ + L-Glutamyl-tRNA-Glu | cytosol | 6.1.1.17, 6.1.1.24 | 525310_._3_._peg_._2594 | -
L-glutamate-semialdehyde: NADP+ oxidoreductase(L-glutamyl-tRNA(Glu)-forming) | NADPH + H+ + L-Glutamyl-tRNA-Glu <-> NADP + L-Glutamate1-semialdehyde + tRNA-Glu | cytosol | 1.2.1.70 | 525310_._3_._peg_._1239 | -
Precorrin 8X 11,12-methylmutase | 3 H+ + Precorrin 8 <-> Hydrogenobyrinate | cytosol | 5.4.1.2, 5.4.99.61 | 525310_._3_._peg_._1452 | -
protoheme ferro-lyase (protoporphyrin-forming) | Protoporphyrin + Fe2+ <-> Heme + 2 H+ | cytosol | 4.99.1.1 | 525310_._3_._peg_._1247 | -
Nicotinate-nucleotide:dimethylbenzimidazole phospho-D-ribosyltransferase | Nicotinate ribonucleotide + Dimethylbenzimidazole -> H+ + Niacin + alpha-Ribazole 5'-phosphate | cytosol | 2.4.2.21 | - | -
alpha-ribazole 5-phosphate phosphatase | H2O + alpha-Ribazole 5'-phosphate -> Phosphate + alpha-Ribazole | cytosol | 3.1.3.73 | - | -
Adenosylcobalamin 5'-phosphate synthase | alpha-Ribazole + Adenosylcobinamide-GDP <-> H+ + GMP + Calomide | cytosol | 2.7.8.26 | 525310_._3_._peg_._135 | -
Protoporphyrinogen-IX:oxygen oxidoreductase | 6 H2O + 2 Protoporphyrin -> 3 O2 + 2 ProtoporphyrinogenIX | cytosol | 1.3.3.4 | - | -
Coproporphyrinogen:oxygen oxidoreductase(decarboxylating) | 2 H2O + 2 CO2 + ProtoporphyrinogenIX -> O2 + 2 H+ + CoproporphyrinogenIII | cytosol | 1.3.3.3 | - | -
Uroporphyrinogen-III carboxy-lyase | 4 CO2 + CoproporphyrinogenIII -> 4 H+ + UroporphyrinogenIII | cytosol | 4.1.1.37 | - | -
ATP:cobinamide Cobeta-adenosyltransferase | ATP + H+ + Cobinamide -> Triphosphate + Adenosyl cobinamide | cytosol | 2.5.1.17 | - | -
Adenosyl cobinamide kinase | ATP + Adenosyl cobinamide <-> ADP + H+ + Adenosyl cobinamide phosphate | cytosol | 2.7.1.156 | 525310_._3_._peg_._329 | -
rxn04413 | GTP + Adenosyl cobinamide <-> GDP + H+ + Adenosyl cobinamide phosphate | cytosol | 2.7.1.156 | 525310_._3_._peg_._329 | -
Adenosyl cobinamide phosphate guanyltransferase | GTP + Adenosyl cobinamide phosphate -> PPi + H+ + Adenosylcobinamide-GDP | cytosol | 2.7.7.62 | - | -
S-Adenosyl-L-methionine:uroporphyrin-III C-methyltransferase | NAD + Precorrin 2 -> NADH + 2 H+ + Sirohydrochlorin | cytosol | 1.3.1.76 | - | -
S-Adenosyl-L-methionine:uroporphyrin-III C-methyltransferase | Sirohydrochlorin + Fe2+ -> 2 H+ + Siroheme | cytosol | 4.99.1.4 | - | -

Subsystem: Porphyrin and chlorophyll metabolism